Tetrahydrobiopterin metabolism in Streptococcus agalactiae CCUG 49086
Subsystem of AGORA2 Streptococcus agalactiae CCUG 49086, a genome-scale metabolic model of Streptococcus agalactiae CCUG 49086, version 2.01. It holds 4 reactions and 4 genes.

1. GTP Cyclohydrolase I (GTPCI), EC 3.5.4.16
   GTP + H2O => 7,8-dihydroneopterin 3-triphosphate(4-) + Formate + H+  (cytosol)
   Genes: 1105270.3.770_1.peg

2. Tetrahydrobiopterin-4A-Carbinolamine Dehydratase (THBPT4ACAMDASE)
   4a-hydroxytetrahydrobiopterin => 6,7-dihydrobiopterin + H2O  (cytosol)
   Genes: WP_000403410.1

3. 6, 7-Dihydropteridine Reductase (DHPR), EC 1.5.1.34
   6,7-dihydrobiopterin + H+ + NADH => NAD+ + 5,6,7,8-tetrahydrobiopterin  (cytosol)
   Genes: SAG0078_RS119305 or SAG0078_RS120750

4. NADPH:6, 7-Dihydropteridine Oxidoreductase Ec:1.5.1.34 (r0398)
   6,7-dihydrobiopterin + H+ + NADPH => NADP+ + 5,6,7,8-tetrahydrobiopterin  (cytosol)
   Genes: SAG0078_RS119305 or SAG0078_RS120750